Pathway: Nucleotide metabolism - Leishmania mexicana
KEGG pathway lmi01232
Organism: Leishmania mexicana (Eukaryotes > Protists > Euglenozoa > Kinetoplasts)
Genes are placed on KEGG's reference pathway by orthology. The organism may not use every step.
Only part of this genome's gene assignments is listed here.
Class: Pathway map

## Deoxyribonucleotide biosynthesis, ADP/GDP/CDP/UDP => dATP/dGTP/dCTP/dUTP (module M00053, complete in this genome)
Step 1: ADP => dADP. dADP + Thioredoxin disulfide + H2O <=> Thioredoxin + ADP (R02017, EC 1.17.4.1). Catalysed by ribonucleoside-diphosphate reductase subunit M1: LMXM_28_0890; ribonucleoside-diphosphate reductase subunit M2: LMXM_22_1290, LMXM_27_2050.
Step 2: dADP <=> dATP. ATP + dADP <=> ADP + dATP (R01137, EC 2.7.4.6). Catalysed by nucleoside-diphosphate kinase: LMXM_31_2950, LMXM_31_2951, LMXM_33_2980, LMXM_34_3870.
Step 3: New starting compound: GDP => dGDP. dGDP + Thioredoxin disulfide + H2O <=> GDP + Thioredoxin (R02019, EC 1.17.4.1). Catalysed by ribonucleoside-diphosphate reductase subunit M1: LMXM_28_0890; ribonucleoside-diphosphate reductase subunit M2: LMXM_22_1290, LMXM_27_2050.
Step 4: dGDP <=> dGTP. ATP + dGDP <=> ADP + dGTP (R01857, EC 2.7.4.6). Catalysed by nucleoside-diphosphate kinase: LMXM_31_2950, LMXM_31_2951, LMXM_33_2980, LMXM_34_3870.
Step 5: New starting compound: CDP => dCDP. dCDP + Thioredoxin disulfide + H2O <=> Thioredoxin + CDP (R02024, EC 1.17.4.1). Catalysed by ribonucleoside-diphosphate reductase subunit M1: LMXM_28_0890; ribonucleoside-diphosphate reductase subunit M2: LMXM_22_1290, LMXM_27_2050.
Step 6: dCDP <=> dCTP. ATP + dCDP <=> ADP + dCTP (R02326, EC 2.7.4.6). Catalysed by nucleoside-diphosphate kinase: LMXM_31_2950, LMXM_31_2951, LMXM_33_2980, LMXM_34_3870.
Step 7: New starting compound: UDP <=> dUDP. dUDP + Thioredoxin disulfide + H2O <=> Thioredoxin + UDP (R02018, EC 1.17.4.1). Catalysed by ribonucleoside-diphosphate reductase subunit M1: LMXM_28_0890; ribonucleoside-diphosphate reductase subunit M2: LMXM_22_1290, LMXM_27_2050.
Step 8: dUDP <=> dUTP. ATP + dUDP <=> ADP + dUTP (R02331, EC 2.7.4.6). Catalysed by nucleoside-diphosphate kinase: LMXM_31_2950, LMXM_31_2951, LMXM_33_2980, LMXM_34_3870.

## Pyrimidine deoxyribonucleotide biosynthesis, UDP => dTTP (module M00938, complete in this genome)
Step 1: UDP <=> dUDP. Reaction R02018 (LMXM_28_0890, LMXM_22_1290, LMXM_27_2050), as in step 7 of module M00053.
Step 2: dUDP <=> dUTP. Reaction R02331 (LMXM_31_2950, LMXM_31_2951, LMXM_33_2980, LMXM_34_3870), as in step 8 of module M00053.
Step 3: dUTP => dUMP. dUTP + H2O <=> dUMP + Diphosphate (R02100, EC 3.6.1.23). Catalysed by dUTP diphosphatase: LMXM_06_0560.
Step 4: dUMP => dTMP. dUMP + 5,10-Methylenetetrahydrofolate <=> Dihydrofolate + dTMP (R02101, EC 2.1.1.45). Catalysed by dihydrofolate reductase / thymidylate synthase: LMXM_06_0860.
Step 5: dTMP => dTDP. ATP + dTMP <=> ADP + dTDP (R02094, EC 2.7.4.9). Catalysed by dTMP kinase: LMXM_10_0060.
Step 6: dTDP <=> dTTP. ATP + dTDP <=> ADP + dTTP (R02093, EC 2.7.4.6). Catalysed by nucleoside-diphosphate kinase: LMXM_31_2950, LMXM_31_2951, LMXM_33_2980, LMXM_34_3870.

## Guanine ribonucleotide biosynthesis, IMP => GDP,GTP (module M00050, complete in this genome)
Step 1: IMP => Xanthosine 5'-phosphate. IMP + NAD+ + H2O <=> Xanthosine 5'-phosphate + NADH + H+ (R01130, EC 1.1.1.205). Catalysed by IMP dehydrogenase: LMXM_19_1560.
Step 2: Xanthosine 5'-phosphate => GMP. ATP + Xanthosine 5'-phosphate + Ammonia <=> AMP + Diphosphate + GMP (R01230, EC 6.3.5.2). Catalysed by GMP synthase (glutamine-hydrolysing): LMXM_22_0110. Alternatively: ATP + Xanthosine 5'-phosphate + L-Glutamine + H2O <=> AMP + Diphosphate + GMP + L-Glutamate (R01231, EC 6.3.5.2). Catalysed by GMP synthase (glutamine-hydrolysing): LMXM_22_0110.
Step 3: GMP <=> GDP. ATP + GMP <=> ADP + GDP (R00332, EC 2.7.4.8). Catalysed by guanylate kinase: LMXM_32_1090, LMXM_36_2260.
Step 4: GDP <=> GTP. ATP + GDP <=> ADP + GTP (R00330, EC 2.7.4.6). Catalysed by nucleoside-diphosphate kinase: LMXM_31_2950, LMXM_31_2951, LMXM_33_2980, LMXM_34_3870.

## Pyrimidine ribonucleotide biosynthesis, UMP => UDP/UTP,CDP/CTP (module M00052, complete in this genome)
Step 1: UMP <=> UDP. ATP + UMP <=> ADP + UDP (R00158, EC 2.7.4.14). Catalysed by UMP-CMP kinase 2, mitochondrial: LMXM_01_0090.
Step 2: UDP <=> UTP. ATP + UDP <=> ADP + UTP (R00156, EC 2.7.4.6). Catalysed by nucleoside-diphosphate kinase: LMXM_31_2950, LMXM_31_2951, LMXM_33_2980, LMXM_34_3870.
Step 3: UTP => CTP. ATP + UTP + Ammonia <=> ADP + Orthophosphate + CTP (R00571, EC 6.3.4.2). Catalysed by CTP synthase: LMXM_20_0560. Alternatively: ATP + UTP + L-Glutamine + H2O <=> ADP + Orthophosphate + CTP + L-Glutamate (R00573, EC 6.3.4.2). Catalysed by CTP synthase: LMXM_20_0560.
Step 4: CTP <=> CDP. ATP + CDP <=> ADP + CTP (R00570, EC 2.7.4.6). Catalysed by nucleoside-diphosphate kinase: LMXM_31_2950, LMXM_31_2951, LMXM_33_2980, LMXM_34_3870.

## Adenine ribonucleotide biosynthesis, IMP => ADP,ATP (module M00049, complete in this genome)
Step 1: IMP => N6-(1,2-Dicarboxyethyl)-AMP. GTP + IMP + L-Aspartate <=> GDP + Orthophosphate + N6-(1,2-Dicarboxyethyl)-AMP (R01135, EC 6.3.4.4). Catalysed by adenylosuccinate synthase: LMXM_13_1190.
Step 2: N6-(1,2-Dicarboxyethyl)-AMP => AMP. N6-(1,2-Dicarboxyethyl)-AMP <=> Fumarate + AMP (R01083, EC 4.3.2.2). Catalysed by adenylosuccinate lyase: LMXM_04_0460.
Step 3: AMP <=> ADP. ATP + AMP <=> 2 ADP (R00127, EC 2.7.4.3). Catalysed by adenylate kinase: LMXM_04_0960, LMXM_21_1250, LMXM_25_2370, LMXM_33_0110, LMXM_33_0120, LMXM_36_1360; adenylate kinase: LMXM_29_1890.
Step 4: ADP <=> ATP. ATP + NDP <=> ADP + Nucleoside triphosphate (R00331, EC 2.7.4.6). Catalysed by nucleoside-diphosphate kinase: LMXM_31_2950, LMXM_31_2951, LMXM_33_2980, LMXM_34_3870.

## Further reactions
AMP => IMP. AMP + H2O <=> IMP + Ammonia (R00181, EC 3.5.4.6). Catalysed by AMP deaminase: LMXM_31_2550, LMXM_34_4800.
Adenosine => Inosine. Adenosine + H2O <=> Inosine + Ammonia (R01560, EC 3.5.4.4). Catalysed by adenosine deaminase: LMXM_34_2160.
Guanine => Xanthine. Guanine + H2O <=> Xanthine + Ammonia (R01676, EC 3.5.4.3). Catalysed by guanine deaminase: LMXM_08_29_0867.
Adenine <=> AMP. AMP + Diphosphate <=> Adenine + 5-Phospho-alpha-D-ribose 1-diphosphate (R00190, EC 2.4.2.7). Catalysed by adenine phosphoribosyltransferase: LMXM_26_0140.
Hypoxanthine => IMP. IMP + Diphosphate <=> Hypoxanthine + 5-Phospho-alpha-D-ribose 1-diphosphate (R01132, EC 2.4.2.8). Catalysed by hypoxanthine phosphoribosyltransferase: LMXM_21_0845.
GDP => GMP. GDP + H2O <=> GMP + Orthophosphate (R00328, EC 3.6.1.6). Catalysed by ectonucleoside triphosphate diphosphohydrolase 5/6: LMXM_15_0030.
GMP => IMP. IMP + Ammonia + NADP+ <=> GMP + NADPH + H+ (R01134, EC 1.7.1.7). Catalysed by GMP reductase: LMXM_17_0725.
dGMP => Deoxyguanosine. dGMP + H2O <=> Deoxyguanosine + Orthophosphate (R01968, EC 3.1.3.89). Catalysed by 5'-deoxynucleotidase: LMXM_34_4110.
Guanine => GMP. GMP + Diphosphate <=> Guanine + 5-Phospho-alpha-D-ribose 1-diphosphate (R01229, EC 2.4.2.8). Catalysed by hypoxanthine phosphoribosyltransferase: LMXM_21_0845.
dGMP <=> dGDP. ATP + dGMP <=> ADP + dGDP (R02090, EC 2.7.4.8). Catalysed by guanylate kinase: LMXM_32_1090, LMXM_36_2260.
Uracil => UMP. UMP + Diphosphate <=> Uracil + 5-Phospho-alpha-D-ribose 1-diphosphate (R00966, EC 2.4.2.9). Catalysed by uracil phosphoribosyltransferase: LMXM_33_1040.
Uridine => Uracil. Uridine + H2O <=> Uracil + D-Ribose (R01080, EC 3.2.2.3). Catalysed by inosine/uridine nucleosidase: LMXM_18_1580.
CMP <=> CDP. ATP + CMP <=> ADP + CDP (R00512, EC 2.7.4.14). Catalysed by UMP-CMP kinase 2, mitochondrial: LMXM_01_0090.
Cytidine => Uridine. Cytidine + H2O <=> Uridine + Ammonia (R01878, EC 3.5.4.5). Catalysed by cytidine deaminase: LMXM_17_0360.
dUMP => dUDP. ATP + dUMP <=> ADP + dUDP (R02098, EC 2.7.4.9). Catalysed by dTMP kinase: LMXM_10_0060.
dUMP => Deoxyuridine. dUMP + H2O <=> Deoxyuridine + Orthophosphate (R02102, EC 3.1.3.89). Catalysed by 5'-deoxynucleotidase: LMXM_34_4110.
Deoxyuridine => dUMP. ATP + Deoxyuridine <=> ADP + dUMP (R02099, EC 2.7.1.21). Catalysed by thymidine kinase: LMXM_21_1210.
dCMP => Deoxycytidine. dCMP + H2O <=> Deoxycytidine + Orthophosphate (R01664, EC 3.1.3.89). Catalysed by 5'-deoxynucleotidase: LMXM_34_4110.
dCMP <=> dCDP. ATP + dCMP <=> ADP + dCDP (R01665, EC 2.7.4.14). Catalysed by UMP-CMP kinase 2, mitochondrial: LMXM_01_0090.
Deoxycytidine => Deoxyuridine. Deoxycytidine + H2O <=> Deoxyuridine + Ammonia (R02485, EC 3.5.4.5). Catalysed by cytidine deaminase: LMXM_17_0360.
dTMP => Thymidine. dTMP + H2O <=> Thymidine + Orthophosphate (R01569, EC 3.1.3.89). Catalysed by 5'-deoxynucleotidase: LMXM_34_4110.
Thymidine => dTMP. ATP + Thymidine <=> ADP + dTMP (R01567, EC 2.7.1.21). Catalysed by thymidine kinase: LMXM_21_1210.
Inosine => Hypoxanthine. Inosine + H2O <=> Hypoxanthine + D-Ribose (R01770, EC 3.2.2.1, 3.2.2.2). Catalysed by purine nucleosidase: LMXM_08_29_2800; inosine/uridine nucleosidase: LMXM_18_1580.
Adenosine <=> AMP. ATP + Adenosine <=> ADP + AMP (R00185, EC 2.7.1.20). Catalysed by adenosine kinase: LMXM_29_0880, LMXM_29_0890, LMXM_33_3600.
Adenosine => Adenine. Adenosine + H2O <=> Adenine + D-Ribose (R01245, EC 3.2.2.1). Catalysed by purine nucleosidase: LMXM_08_29_2800.
Xanthine => Xanthosine 5'-phosphate. Xanthosine 5'-phosphate + Diphosphate <=> Xanthine + 5-Phospho-alpha-D-ribose 1-diphosphate (R02142, EC 2.4.2.8). Catalysed by hypoxanthine phosphoribosyltransferase: LMXM_21_0845.
Xanthosine => Xanthine. Xanthosine + H2O <=> Xanthine + D-Ribose (R02143, EC 3.2.2.1). Catalysed by purine nucleosidase: LMXM_08_29_2800.
Guanosine => Guanine. Guanosine + H2O <=> Guanine + D-Ribose (R01677, EC 3.2.2.1). Catalysed by purine nucleosidase: LMXM_08_29_2800.
XTP => Xanthosine 5'-phosphate. XTP + H2O <=> Xanthosine 5'-phosphate + Diphosphate (R02720, EC 3.6.1.66). Catalysed by XTP/dITP diphosphohydrolase: LMXM_36_4630.
dIDP <=> dITP. ATP + dIDP <=> ADP + dITP (R03530, EC 2.7.4.6). Catalysed by nucleoside-diphosphate kinase: LMXM_31_2950, LMXM_31_2951, LMXM_33_2980, LMXM_34_3870.
dITP => 2'-Deoxyinosine 5'-phosphate. dITP + H2O <=> 2'-Deoxyinosine 5'-phosphate + Diphosphate (R03531, EC 3.6.1.66). Catalysed by XTP/dITP diphosphohydrolase: LMXM_36_4630.
2'-Deoxyinosine 5'-phosphate => Deoxyinosine. 2'-Deoxyinosine 5'-phosphate + H2O <=> Deoxyinosine + Orthophosphate (R12958, EC 3.1.3.89). Catalysed by 5'-deoxynucleotidase: LMXM_34_4110.
IDP <=> ITP. ATP + IDP <=> ADP + ITP (R00722, EC 2.7.4.6). Catalysed by nucleoside-diphosphate kinase: LMXM_31_2950, LMXM_31_2951, LMXM_33_2980, LMXM_34_3870.
IDP => IMP. IDP + H2O <=> IMP + Orthophosphate (R00961, EC 3.6.1.6). Catalysed by ectonucleoside triphosphate diphosphohydrolase 5/6: LMXM_15_0030.
dAMP <=> dADP. ATP + dAMP <=> ADP + dADP (R01547, EC 2.7.4.3). Catalysed by adenylate kinase: LMXM_04_0960, LMXM_21_1250, LMXM_25_2370, LMXM_33_0110, LMXM_33_0120, LMXM_36_1360; adenylate kinase: LMXM_29_1890.
dAMP => Deoxyadenosine. dAMP + H2O <=> Deoxyadenosine + Orthophosphate (R02088, EC 3.1.3.89). Catalysed by 5'-deoxynucleotidase: LMXM_34_4110.
Deoxyadenosine => Deoxyinosine. Deoxyadenosine + H2O <=> Deoxyinosine + Ammonia (R02556, EC 3.5.4.4). Catalysed by adenosine deaminase: LMXM_34_2160.

## Modules complete in this genome
Adenine ribonucleotide biosynthesis, IMP => ADP,ATP (M00049)
Guanine ribonucleotide biosynthesis, IMP => GDP,GTP (M00050)
Pyrimidine ribonucleotide biosynthesis, UMP => UDP/UTP,CDP/CTP (M00052)
Deoxyribonucleotide biosynthesis, ADP/GDP/CDP/UDP => dATP/dGTP/dCTP/dUTP (M00053)
Pyrimidine deoxyribonucleotide biosynthesis, UDP => dTTP (M00938)
